Steroid metabolism in Salmonella enterica subsp enterica serovar Montevideo str 413180
Subsystem of AGORA2 Salmonella enterica subsp enterica serovar Montevideo str 413180, a genome-scale metabolic model of Salmonella enterica subsp enterica serovar Montevideo str 413180, version 2.01. It holds 4 reactions and 6 genes.

reaction | equation | compartment | EC | gene rule | PMID
CE5166OR: 3alpha,7alpha,24-trihydroxy-5beta-cholestanoyl-CoA oxidoreductase (NAD) | 25(S)-trihydroxycoprostanoyl-CoA + NAD+ <=> 3a,7a-Dihydroxy-5b-24-oxocholestanoyl-CoA + H+ + NADH | cytosol | - | QX48_RS01540 or QX48_RS10635 | -
CHEAH: cholesterol ester acylhydrolase | H2O + cholesterol ester <=> R total 2 position + cholesterol + H+ | cytosol | - | WP_000210991.1 | -
DOCTNKI: 11-Deoxycorticosterone ketol-isomerase | 11-deoxycorticosterone <=> 20-Hydroxy-3-oxopregn-4-en-21-al | cytosol | - | WP_000724126.1 or QX48_RS12365 | -
STS1: Steryl-Sulfatase | 3beta-hydroxyandrost-5-en-17-one 3-sulfate(1-) + H2O => 3beta-hydroxyandrost-5-en-17-one + H+ + sulfate | cytosol | 3.1.6.2 | QX48_RS21340 | -